Glycine, serine, alanine, and threonine metabolism in Clostridium botulinum Ba4 str 657
Subsystem of AGORA2 Clostridium botulinum Ba4 str 657, a genome-scale metabolic model of Clostridium botulinum Ba4 str 657, version 2.01. It holds 22 reactions and 33 genes.

1. O3-Acetyl-L-serine acetate-lyase (adding 3,4-dihydroxypyridin-1-yl) (ALSAR)
   3,4-Dihydroxypyridine + O-Acetyl-L-serine <-> 3-(3,4-Dihydroxypyridin-1-yl)-L-alanine + Acetate + 2 H+  (cytosol)
   Genes: CLJ_RS15415 or CLJ_RS15595

2. aspartate kinase, irreversible (ASPKi)
   L-aspartate + ATP -> 4-Phospho-L-aspartate + ADP  (cytosol)
   Genes: 515621.3.1971.peg or 515621.3.2832.peg or 515621.3.3773.peg

3. aspartate-semialdehyde dehydrogenase (ASAD), EC 1.2.1.11
   L-Aspartate 4-semialdehyde + NADP+ + phosphate <-> 4-Phospho-L-aspartate + H+ + NADPH  (cytosol)
   Genes: 515621.3.3603_2.peg
   MetaNetX MNXR832

4. choline dehydrogenase (CHOLD), EC 1.1.1.-, 1.1.1.1
   Choline + NAD+ -> betaine aldehyde + H+ + NADH  (cytosol)
   Genes: CLJ_RS03370 or WP_003361890.1 or WP_012721308.1
   Rhea 33054; KEGG R08557; MetaNetX MNXR96697

5. homoserine dehydrogenase (NADH) (HSDx), EC 1.1.1.3
   L-homoserine + NAD+ <-> L-Aspartate 4-semialdehyde + H+ + NADH  (cytosol)
   Genes: 515621.3.1972.peg or 515621.3.2274.peg
   MetaNetX MNXR3044

6. homoserine dehydrogenase (NADPH) (HSDy), EC 1.1.1.3
   L-homoserine + NADP+ <-> L-Aspartate 4-semialdehyde + H+ + NADPH  (cytosol)
   Genes: 515621.3.1972.peg or 515621.3.2274.peg
   MetaNetX MNXR3045

7. homoserine kinase (HSK), EC 2.7.1.39
   ATP + L-homoserine -> ADP + H+ + O-phosphonato-L-homoserine(2-)  (cytosol)
   Genes: 515621.3.1970_6.peg
   Rhea 13988; KEGG R01771; MetaNetX MNXR100737

8. Threonine Synthase (THRS), EC 4.2.3.1
   H2O + O-phosphonato-L-homoserine(2-) -> phosphate + L-threonine  (cytosol)
   Genes: 515621.3.1969.peg
   KEGG R01466; MetaNetX MNXR104846

9. Threonine aldolase (THRAi)
   L-threonine -> Acetaldehyde + Glycine  (cytosol)
   Genes: 515621.3.2648.peg

10. glycine-cleavage complex (GCCa), EC 1.4.4.2
   Glycine + H+ + Lipoylprotein -> S-Aminomethyldihydrolipoylprotein + CO2  (cytosol)
   Genes: CLJ_RS05170 or CLJ_RS05165
   MetaNetX MNXR55549

11. glycine cleavage complex (GCCb), EC 2.1.2.10
   S-Aminomethyldihydrolipoylprotein + 5,6,7,8-Tetrahydrofolate -> Dihydrolipolprotein + 5,10-Methylenetetrahydrofolate + Ammonium  (cytosol)
   Genes: (CLJ_RS05155 and CLJ_RS05160) or (CLJ_RS16470 or WP_003359899.1)
   MetaNetX MNXR82977

12. glycine-cleavage complex (GCCc), EC 1.8.1.4
   Dihydrolipolprotein + NAD+ -> H+ + Lipoylprotein + NADH  (cytosol)
   Genes: CLJ_RS05175 or (CLJ_RS05160 and unknown gene) or (CLJ_RS05160 and CLJ_RS05170 and CLJ_RS05165)
   MetaNetX MNXR2572

13. L-threonine dehydrogenase (THRD), EC 1.1.1.103
   NAD+ + L-threonine -> L-2-amino-3-oxobutanoic acid + H+ + NADH  (cytosol)
   Genes: 515621.3.2552.peg
   MetaNetX MNXR69968

14. L-Threonine Deaminase (THRD_L), EC 4.3.1.19
   L-threonine -> 2-Oxobutanoate + Ammonium  (cytosol)
   Genes: 515621.3.3963_1.peg
   KEGG R00996; MetaNetX MNXR104714

15. 3-Phospho-D-glycerateNAD+ 2-oxidoreductase (PGCDr), EC 1.1.1.95
   3-Phospho-D-glycerate + NAD+ <-> 3-phosphonatooxypyruvate(3-) + H+ + NADH  (cytosol)
   Genes: 515621.3.1401.peg or 515621.3.4053.peg
   MetaNetX MNXR4184

16. Phosphoserine Phosphatase (L-Serine) (PSP_L), EC 3.1.3.3
   H2O + O-Phospho-L-serine -> phosphate + L-serine  (cytosol)
   Genes: 515621.3.1357_4.peg or 515621.3.3179_4.peg
   Rhea 21211; KEGG R00582; MetaNetX MNXR103260

17. L-Serine hydro-lyase (adding homocysteine) (CYSTS2)
   Hydrogen sulfide + L-serine -> L-cysteine + H2O  (cytosol)
   Genes: CLJ_RS05270
   MetaNetX MNXR35532

18. glycine hydroxymethyltransferase (GHMT2)
   L-serine + 5,6,7,8-Tetrahydrofolate -> Glycine + H2O + 5,10-Methylenetetrahydrofolate  (cytosol)
   Genes: 515621.3.3017.peg

19. serine-pyruvate aminotransferase (SPTc), EC 2.6.1.51
   Pyruvate + L-serine <-> L-alanine + 3-hydroxypyruvate  (cytosol)
   Genes: (CLJ_RS07150 or CLJ_RS12160) and unknown gene
   KEGG R00585; MetaNetX MNXR104504

20. glycerate dehydrogenase (GLYD), EC 1.1.1.29
   H+ + 3-hydroxypyruvate + NADH <-> D-glycerate + NAD+  (cytosol)
   Genes: CLJ_RS19050 or CLJ_RS19050 or CLJ_RS19050
   MetaNetX MNXR2769

21. Glycerate dehydrogenase (NADP) (GLYDy), EC 1.1.1.79, 1.1.1.81
   H+ + 3-hydroxypyruvate + NADPH <-> D-glycerate + NADP+  (cytosol)
   Genes: CLJ_RS19050 or CLJ_RS19050
   MetaNetX MNXR3016

22. sarcosine oxidase (SARCOX), EC 1.5.3.1
   H2O + O2 + Sarcosine -> formaldehyde + Glycine + Hydrogen peroxide  (cytosol)
   Genes: unknown gene and CLJ_RS18755
   MetaNetX MNXR4772